# Phosphatidylcholine Biosynthesis PC(20:5(5Z,8Z,11Z,14Z,17Z)/22:5(4Z,7Z,10Z,13Z,16Z)) (SMP0080815, PW081831)

Organism: Bos taurus
Category: Metabolic
Propagated by homology from PW015661

## Description
Phosphatidylcholines (PC) are a class of phospholipids that incorporate a phosphocholine headgroup into a diacylglycerol backbone. They are the most abundant phospholipid in eukaryotic cell membranes and has both structural and signalling roles. In eukaryotes, there exist two phosphatidylcholine biosynthesis pathways: the Kennedy pathway and the methylation pathway. The Kennedy pathway begins with the direct phosphorylation of free choline into phosphocholine followed by conversion into CDP-choline and subsequently phosphatidylcholine. It is the major synthesis route in animals. The methylation pathway involves the 3 successive methylations of phosphatidylethanolamine to form phosphatidylcholine. The first reaction of the Kennedy pathway involves the cytosol-localized enzyme choline/ethanolamine kinase catalyzing the conversion of choline into phosphocholine. Second, choline-phosphate cytidylyltransferase, localized to the endoplasmic reticulum membrane, catalyzes the conversion of phosphocholine to CDP-choline. Last, choline/ethanolaminephosphotransferase catalyzes phosphatidylcholine biosynthesis from CDP-choline. It requires either magnesium or manganese ions as cofactors. A parallel Kennedy pathway forms phosphatidylethanolamine from ethanolamine - the only difference being a different enzyme, ethanolamine-phosphate cytidylyltransferase, catalyzing the second step. Phosphatidylethanolamine is also synthesized from phosphatidylserine in the mitochondrial membrane by phosphatidylserine decarboxylase. Phosphatidylethanolamine funnels into the methylation pathway in which phosphatidylethanolamine N-methyltransferase (PEMT) then catalyzes three sequential N-methylation steps to convert phosphatidylethanolamine to phosphatidylcholine. PEMT uses S-adenosyl-L-methionine as a methyl donor.

## Steps
1. PS(20:5(5Z,8Z,11Z,14Z,17Z)/22:5(4Z,7Z,10Z,13Z,16Z)) => PE(20:5(5Z,8Z,11Z,14Z,17Z)/22:5(4Z,7Z,10Z,13Z,16Z)) + Carbon dioxide; enzyme: Phosphatidylserine decarboxylase proenzyme, mitochondrial (PISD)
2. Transport: PE(20:5(5Z,8Z,11Z,14Z,17Z)/22:5(4Z,7Z,10Z,13Z,16Z)) [Endoplasmic Reticulum Membrane] => PE(20:5(5Z,8Z,11Z,14Z,17Z)/22:5(4Z,7Z,10Z,13Z,16Z)) [Mitochondrial membrane]
3. Transport: PE(20:5(5Z,8Z,11Z,14Z,17Z)/22:5(4Z,7Z,10Z,13Z,16Z)) [Mitochondrial Inner Membrane] => PE(20:5(5Z,8Z,11Z,14Z,17Z)/22:5(4Z,7Z,10Z,13Z,16Z)) [Mitochondrial membrane]
4. PE(20:5(5Z,8Z,11Z,14Z,17Z)/22:5(4Z,7Z,10Z,13Z,16Z)) + S-Adenosylmethionine => PE-NMe(20:5(5Z,8Z,11Z,14Z,17Z)/22:5(4Z,7Z,10Z,13Z,16Z)) + S-Adenosylhomocysteine; enzyme: Phosphatidylethanolamine N-methyltransferase (PEMT)
5. PE-NMe(20:5(5Z,8Z,11Z,14Z,17Z)/22:5(4Z,7Z,10Z,13Z,16Z)) + S-Adenosylmethionine => S-Adenosylhomocysteine + PE-NMe2(20:5(5Z,8Z,11Z,14Z,17Z)/22:5(4Z,7Z,10Z,13Z,16Z)); enzyme: Phosphatidylethanolamine N-methyltransferase (PEMT); EC 2.1.1.71
6. PE-NMe2(20:5(5Z,8Z,11Z,14Z,17Z)/22:5(4Z,7Z,10Z,13Z,16Z)) + S-Adenosylmethionine => PC(20:5(5Z,8Z,11Z,14Z,17Z)/22:5(4Z,7Z,10Z,13Z,16Z)) + S-Adenosylhomocysteine; enzyme: Phosphatidylethanolamine N-methyltransferase (PEMT); EC 2.1.1.71
7. Transport: PC(20:5(5Z,8Z,11Z,14Z,17Z)/22:5(4Z,7Z,10Z,13Z,16Z)) [Endoplasmic Reticulum Membrane] => PC(20:5(5Z,8Z,11Z,14Z,17Z)/22:5(4Z,7Z,10Z,13Z,16Z)) [Mitochondrial membrane]
8. Ethanolamine + Adenosine triphosphate => Adenosine diphosphate + Hydrogen Ion + O-Phosphoethanolamine; enzyme: Choline kinase alpha (CHKA); EC 2.7.1.82
9. Cytidine triphosphate + O-Phosphoethanolamine => CDP-Ethanolamine + Pyrophosphate; enzyme: Ethanolamine-phosphate cytidylyltransferase (PCYT2); EC 2.7.7.14
10. CDP-Ethanolamine + DG(20:5(5Z,8Z,11Z,14Z,17Z)/22:5(4Z,7Z,10Z,13Z,16Z)/0:0) => Cytidine monophosphate + PE(20:5(5Z,8Z,11Z,14Z,17Z)/22:5(4Z,7Z,10Z,13Z,16Z)); enzyme: Ethanolaminephosphotransferase 1 (SELENOI)
11. Choline + Adenosine triphosphate => Adenosine diphosphate + Phosphorylcholine; enzyme: Choline kinase alpha (CHKA)
12. Cytidine triphosphate + Phosphorylcholine => CDP-Choline + Pyrophosphate; enzyme: Ethanolamine-phosphate cytidylyltransferase (PCYT2); EC 2.7.7.15
13. CDP-Choline + DG(20:5(5Z,8Z,11Z,14Z,17Z)/22:5(4Z,7Z,10Z,13Z,16Z)/0:0) => Cytidine monophosphate + PC(20:5(5Z,8Z,11Z,14Z,17Z)/22:5(4Z,7Z,10Z,13Z,16Z)) + Hydrogen Ion; enzyme: Ethanolaminephosphotransferase 1 (SELENOI)

## Proteins
Phosphatidylethanolamine N-methyltransferase (PEMT, Q7YRH6); Phosphatidylserine decarboxylase proenzyme, mitochondrial (PISD, Q58DH2); Ethanolamine-phosphate cytidylyltransferase (PCYT2, Q5EA75); Choline kinase alpha (CHKA, F1MI39); Ethanolaminephosphotransferase 1 (SELENOI, Q17QM4)

## Metabolites
Adenosine diphosphate; Adenosine triphosphate; CDP-Choline; CDP-Ethanolamine; Carbon dioxide; Choline; Cytidine monophosphate; Cytidine triphosphate; DG(20:5(5Z,8Z,11Z,14Z,17Z)/22:5(4Z,7Z,10Z,13Z,16Z)/0:0); Ethanolamine; Hydrogen Ion; O-Phosphoethanolamine; PC(20:5(5Z,8Z,11Z,14Z,17Z)/22:5(4Z,7Z,10Z,13Z,16Z)); PE(20:5(5Z,8Z,11Z,14Z,17Z)/22:5(4Z,7Z,10Z,13Z,16Z)); PE-NMe(20:5(5Z,8Z,11Z,14Z,17Z)/22:5(4Z,7Z,10Z,13Z,16Z)); PE-NMe2(20:5(5Z,8Z,11Z,14Z,17Z)/22:5(4Z,7Z,10Z,13Z,16Z)); PS(20:5(5Z,8Z,11Z,14Z,17Z)/22:5(4Z,7Z,10Z,13Z,16Z)); Phosphorylcholine; Pyrophosphate; S-Adenosylhomocysteine; S-Adenosylmethionine